Microcystis_aeruginosa_PCC_7005_net_KBase_model (jackmeersman/ComputationalBiologyResearch): Carbon fixation in photosynthetic organisms
Organism: Microcystis aeruginosa PCC 7005
6 reactions and 8 genes.
The model file names no subsystems; reactions are grouped by the subsystem or pathway that their identifiers have in BiGG, VMH, KEGG or MetaCyc, so a group may be only a fragment of its pathway.

1. ATP:D-ribulose-5-phosphate 1-phosphotransferase (rxn01111_c0), EC 2.7.1.19
   ATP + D-Ribulose5-phosphate ⇌ ADP + H+ + D-Ribulose 1,5-bisphosphate  (cytosol_0)
   Genes: kb|g.215702.CDS.594

2. 3 phospho D glycerate carboxy lyase dimerizing D ribulose 1 5 bisphosphate forming (rxn00018_c0), EC 4.1.1.39
   H2O + CO2 + D-Ribulose 1,5-bisphosphate ⇌ 2 H+ + 2 3-Phosphoglycerate  (cytosol_0)
   Genes: ((kb|g.215702.CDS.3173)) or ((kb|g.215702.CDS.3399))

3. Sedoheptulose 1,7-bisphosphate D-glyceraldehyde-3-phosphate-lyase (rxn01334_c0), EC 4.1.2.-, 4.1.2.13
   Sedoheptulose 1,7-bisphosphate ⇌ Glycerone-phosphate + D-Erythrose4-phosphate  (cytosol_0)
   Genes: kb|g.215702.CDS.2993

4. D Fructose 6 phosphate D glyceraldehyde 3 phosphate glycolaldehyde transferase (rxn00785_c0), EC 2.2.1.1
   D-fructose-6-phosphate + Glyceraldehyde3-phosphate ⇌ D-Xylulose5-phosphate + D-Erythrose4-phosphate  (cytosol_0)
   Genes: kb|g.215702.CDS.936 or kb|g.215702.CDS.2191

5. Sedoheptulose 1,7-bisphosphate 1-phosphohydrolase (rxn01345_c0), EC 3.1.3.11, 3.1.3.37
   H2O + Sedoheptulose 1,7-bisphosphate → Phosphate + Sedoheptulose7-phosphate  (cytosol_0)
   Genes: kb|g.215702.CDS.3586

6. D fructose 6 phosphate D erythrose 4 phosphate lyase adding phosphate acetyl phosphate forming (rxn00548_c0), EC 4.1.2.22
   Phosphate + D-fructose-6-phosphate → H2O + Acetylphosphate + D-Erythrose4-phosphate  (cytosol_0)
   Genes: kb|g.215702.CDS.104